# Riboflavin metabolism - Brucella melitensis bv. 3 Ether
KEGG pathway bmee00740
Organism: Brucella melitensis bv. 3 Ether (Prokaryotes > Bacteria > Alphaproteobacteria > Brucella)
Projected from a reference pathway through KEGG orthologs, so not all of it need apply to this organism.
Class: Metabolism > Metabolism of cofactors and vitamins

[Riboflavin biosynthesis, plants and bacteria, GTP => riboflavin/FMN/FAD (module M00125, partly present)]
1) GTP => 2,5-Diamino-6-(5-phospho-D-ribosylamino)pyrimidin-4(3H)-one. GTP + 4 H2O <=> Formate + 2,5-Diamino-6-(5-phospho-D-ribosylamino)pyrimidin-4(3H)-one + 2 Orthophosphate (R00425, EC 3.5.4.25). Catalysed by 3,4-dihydroxy 2-butanone 4-phosphate synthase / GTP cyclohydrolase II: ribB (DK62_969).
2) 2,5-Diamino-6-(5-phospho-D-ribosylamino)pyrimidin-4(3H)-one => 5-Amino-6-(5'-phosphoribosylamino)uracil. 2,5-Diamino-6-(5-phospho-D-ribosylamino)pyrimidin-4(3H)-one + H2O <=> 5-Amino-6-(5'-phosphoribosylamino)uracil + Ammonia (R03459, EC 3.5.4.26). Catalysed by diaminohydroxyphosphoribosylaminopyrimidine deaminase / 5-amino-6-(5-phosphoribosylamino)uracil reductase: ribD (DK62_641).
3) 5-Amino-6-(5'-phosphoribosylamino)uracil => 5-Amino-6-(5'-phospho-D-ribitylamino)uracil. 5-Amino-6-(5'-phospho-D-ribitylamino)uracil + NADP+ <=> 5-Amino-6-(5'-phosphoribosylamino)uracil + NADPH + H+ (R03458, EC 1.1.1.193). Catalysed by diaminohydroxyphosphoribosylaminopyrimidine deaminase / 5-amino-6-(5-phosphoribosylamino)uracil reductase: ribD.
4) 5-Amino-6-(5'-phospho-D-ribitylamino)uracil => 5-Amino-6-(1-D-ribitylamino)uracil. Reaction R07280. No gene is listed for this step.
5) New starting compound: D-Ribulose 5-phosphate => L-3,4-Dihydroxybutan-2-one 4-phosphate. D-Ribulose 5-phosphate <=> L-3,4-Dihydroxybutan-2-one 4-phosphate + Formate (R07281, EC 4.1.99.12). Catalysed by 3,4-dihydroxy 2-butanone 4-phosphate synthase / GTP cyclohydrolase II: ribB.
6) 5-Amino-6-(1-D-ribitylamino)uracil + L-3,4-Dihydroxybutan-2-one 4-phosphate => 6,7-Dimethyl-8-(D-ribityl)lumazine. 5-Amino-6-(1-D-ribitylamino)uracil + L-3,4-Dihydroxybutan-2-one 4-phosphate <=> 6,7-Dimethyl-8-(D-ribityl)lumazine + 2 H2O + Orthophosphate (R04457, EC 2.5.1.78). Catalysed by 6,7-dimethyl-8-ribityllumazine synthase: ribH2 (DK62_2745), ribH (DK62_639).
7) 6,7-Dimethyl-8-(D-ribityl)lumazine => Riboflavin. 2 6,7-Dimethyl-8-(D-ribityl)lumazine <=> Riboflavin + 5-Amino-6-(1-D-ribitylamino)uracil (R00066, EC 2.5.1.9). Catalysed by riboflavin synthase: ribE (DK62_640).
8) Riboflavin => FMN. ATP + Riboflavin <=> ADP + FMN (R00549, EC 2.7.1.26). Catalysed by riboflavin kinase / FMN adenylyltransferase: ribF (DK62_3196).
9) FMN => FAD. ATP + FMN <=> Diphosphate + FAD (R00161, EC 2.7.7.2). Catalysed by riboflavin kinase / FMN adenylyltransferase: ribF.

[Further reactions]
Reduced FMN => Dimethylbenzimidazole. Reduced FMN + Oxygen <=> Dimethylbenzimidazole + D-Erythrose 4-phosphate + H2O (R09083, EC 1.13.11.79). Catalysed by 5,6-dimethylbenzimidazole synthase: bluB (DK62_2402).
Dimethylallyl phosphate + Reduced FMN => Prenylated FMNH2. Dimethylallyl phosphate + Reduced FMN <=> Prenylated FMNH2 + Orthophosphate (R11225, EC 2.5.1.129). Catalysed by flavin prenyltransferase: DK62_3108.
